One subsystem of EMBL GEMs Staphylococcus epidermidis ATCC 12228, a genome-scale metabolic model of Staphylococcus epidermidis ATCC 12228: 6 reactions.
The model file names no subsystems; reactions are grouped by the subsystem or pathway that their identifiers have in BiGG, VMH, KEGG or MetaCyc, so a group may be only a fragment of its pathway.

1. Ketogluconate transport via diffusion  extracellular to periplasm
   2-Dehydro-D-gluconate [extracellular space] ⇌ 2-Dehydro-D-gluconate [periplasm]

2. Adenosine transport via diffusion (extracellular to periplasm)
   Adenosine [extracellular space] ⇌ Adenosine [periplasm]

3. Catechol transport via diffusion  extracellular to periplasm
   Catechol [extracellular space] ⇌ Catechol [periplasm]

4. Coprogen transport via ton system (extracellular)
   Coprogen [extracellular space] + H+ [periplasm] → H+ [cytosol] + Coprogen [periplasm]

5. Ferrioxamine E fe transport via diffusion extracellular to periplasm
   Ferrioxamine-E-fe [extracellular space] ⇌ Ferrioxamine-E-fe [periplasm]

6. Uridine transport via diffusion (extracellular to periplasm)
   Uridine [extracellular space] ⇌ Uridine [periplasm]

Subsystem: Transport, Outer Membrane